# Biosynthesis of nucleotide sugars - Shewanella sp. Arc9-LZ
KEGG pathway shea01250
Organism: Shewanella sp. Arc9-LZ (Prokaryotes > Bacteria > other Gammaproteobacteria > Shewanella)
The steps and any description are KEGG's general ones. This genome's genes are matched to them by orthology.
Class: Pathway map

## UDP-MurNAc biosynthesis, Fru-6P => UDP-MurNAc (module M00995, complete in this genome)
1. D-Fructose 6-phosphate => D-Glucosamine 6-phosphate. L-Glutamine + D-Fructose 6-phosphate <=> L-Glutamate + D-Glucosamine 6-phosphate (R00768, EC 2.6.1.16). Catalysed by glutamine---fructose-6-phosphate transaminase (isomerizing): glmS (GUY17_20975).
2. D-Glucosamine 6-phosphate => alpha-D-Glucosamine 1-phosphate. alpha-D-Glucosamine 1-phosphate <=> D-Glucosamine 6-phosphate (R02060, EC 5.4.2.10). Catalysed by phosphoglucosamine mutase: glmM (GUY17_05310), glmM (GUY17_15090).
3. alpha-D-Glucosamine 1-phosphate => N-Acetyl-alpha-D-glucosamine 1-phosphate. Acetyl-CoA + alpha-D-Glucosamine 1-phosphate <=> CoA + N-Acetyl-alpha-D-glucosamine 1-phosphate (R05332, EC 2.3.1.157). Catalysed by bifunctional UDP-N-acetylglucosamine pyrophosphorylase / glucosamine-1-phosphate N-acetyltransferase: glmU (GUY17_20985).
4. N-Acetyl-alpha-D-glucosamine 1-phosphate => UDP-N-acetyl-alpha-D-glucosamine. UTP + N-Acetyl-alpha-D-glucosamine 1-phosphate <=> Diphosphate + UDP-N-acetyl-alpha-D-glucosamine (R00416, EC 2.7.7.23). Catalysed by bifunctional UDP-N-acetylglucosamine pyrophosphorylase / glucosamine-1-phosphate N-acetyltransferase: glmU.
5. UDP-N-acetyl-alpha-D-glucosamine => UDP-N-acetyl-3-(1-carboxyvinyl)-D-glucosamine. Phosphoenolpyruvate + UDP-N-acetyl-alpha-D-glucosamine <=> UDP-N-acetyl-3-(1-carboxyvinyl)-D-glucosamine + Orthophosphate (R00660, EC 2.5.1.7). Catalysed by UDP-N-acetylglucosamine 1-carboxyvinyltransferase: murA (GUY17_17905).
6. UDP-N-acetyl-3-(1-carboxyvinyl)-D-glucosamine => UDP-N-acetylmuramate. UDP-N-acetylmuramate + NAD+ <=> UDP-N-acetyl-3-(1-carboxyvinyl)-D-glucosamine + NADH + H+ (R03191, EC 1.3.1.98). Catalysed by UDP-N-acetylmuramate dehydrogenase: murB (GUY17_00690). Alternatively: UDP-N-acetylmuramate + NADP+ <=> UDP-N-acetyl-3-(1-carboxyvinyl)-D-glucosamine + NADPH + H+ (R03192, EC 1.3.1.98). Catalysed by UDP-N-acetylmuramate dehydrogenase: murB.

## ADP-LDmanHep biosynthesis, sedoheptulose-7P => ADP-LDmanHep (module M00064, complete in this genome)
1. Sedoheptulose 7-phosphate <=> D-glycero-beta-D-manno-Heptose 7-phosphate (R05645, EC 5.3.1.28). Catalysed by D-sedoheptulose 7-phosphate isomerase: GUY17_02035.
2. D-glycero-beta-D-manno-Heptose 7-phosphate => D-glycero-beta-D-manno-Heptose 1,7-bisphosphate. ATP + D-glycero-beta-D-manno-Heptose 7-phosphate <=> ADP + D-glycero-beta-D-manno-Heptose 1,7-bisphosphate (R05646, EC 2.7.1.167). Catalysed by D-beta-D-heptose 7-phosphate kinase / D-beta-D-heptose 1-phosphate adenosyltransferase: hldE (GUY17_03580).
3. D-glycero-beta-D-manno-Heptose 1,7-bisphosphate => D-glycero-beta-D-manno-Heptose 1-phosphate. D-glycero-beta-D-manno-Heptose 1,7-bisphosphate + H2O <=> D-glycero-beta-D-manno-Heptose 1-phosphate + Orthophosphate (R05647, EC 3.1.3.82). Catalysed by D-glycero-D-manno-heptose 1,7-bisphosphate phosphatase: gmhB (GUY17_08150).
4. D-glycero-beta-D-manno-Heptose 1-phosphate => ADP-D-glycero-beta-D-manno-heptose. ATP + D-glycero-beta-D-manno-Heptose 1-phosphate <=> Diphosphate + ADP-D-glycero-beta-D-manno-heptose (R05644, EC 2.7.7.70). Catalysed by D-beta-D-heptose 7-phosphate kinase / D-beta-D-heptose 1-phosphate adenosyltransferase: hldE.
5. ADP-D-glycero-beta-D-manno-heptose <=> ADP-L-glycero-beta-D-manno-heptose (R05176, EC 5.1.3.20). Catalysed by ADP-L-glycero-D-manno-heptose 6-epimerase: rfaD (GUY17_20315).

## CMP-KDO biosynthesis, ribulose-5P => CMP-KDO (module M00063, complete in this genome)
1. D-Ribulose 5-phosphate => D-Arabinose 5-phosphate. D-Arabinose 5-phosphate <=> D-Ribulose 5-phosphate (R01530, EC 5.3.1.13). Catalysed by arabinose-5-phosphate isomerase: GUY17_17945.
2. D-Arabinose 5-phosphate => 3-Deoxy-D-manno-octulosonate 8-phosphate. 3-Deoxy-D-manno-octulosonate 8-phosphate + Orthophosphate <=> Phosphoenolpyruvate + D-Arabinose 5-phosphate + H2O (R03254, EC 2.5.1.55). Catalysed by 2-dehydro-3-deoxyphosphooctonate aldolase (KDO 8-P synthase): kdsA (GUY17_16535).
3. 3-Deoxy-D-manno-octulosonate 8-phosphate => 3-Deoxy-D-manno-octulosonate. 3-Deoxy-D-manno-octulosonate 8-phosphate + H2O <=> 3-Deoxy-D-manno-octulosonate + Orthophosphate (R03350, EC 3.1.3.45). Catalysed by 3-deoxy-D-manno-octulosonate 8-phosphate phosphatase (KDO 8-P phosphatase): kdsC (GUY17_17950).
4. 3-Deoxy-D-manno-octulosonate => CMP-3-deoxy-D-manno-octulosonate. CTP + 3-Deoxy-D-manno-octulosonate <=> Diphosphate + CMP-3-deoxy-D-manno-octulosonate (R03351, EC 2.7.7.38). Catalysed by 3-deoxy-manno-octulosonate cytidylyltransferase (CMP-KDO synthetase): kdsB (GUY17_09175).

## dTDP-L-Rha biosynthesis, Glc-1P => dTDP-L-Rha (module M00793, complete in this genome)
1. D-Glucose 1-phosphate => dTDP-glucose. dTTP + D-Glucose 1-phosphate <=> Diphosphate + dTDP-glucose (R02328, EC 2.7.7.24). Catalysed by glucose-1-phosphate thymidylyltransferase: rfbA (GUY17_15170), rfbA (GUY17_15250).
2. dTDP-glucose => dTDP-4-oxo-6-deoxy-D-glucose. dTDP-glucose <=> dTDP-4-oxo-6-deoxy-D-glucose + H2O (R06513, EC 4.2.1.46). Catalysed by dTDP-glucose 4,6-dehydratase: rfbB (GUY17_15175), rfbB (GUY17_15255).
3. dTDP-4-oxo-6-deoxy-D-glucose <=> dTDP-4-dehydro-beta-L-rhamnose (R06514, EC 5.1.3.13). Catalysed by dTDP-4-dehydrorhamnose 3,5-epimerase: rfbC (GUY17_15160), rfbC (GUY17_15210).
4. dTDP-4-dehydro-beta-L-rhamnose => dTDP-L-rhamnose. dTDP-L-rhamnose + NADP+ <=> dTDP-4-dehydro-beta-L-rhamnose + NADPH + H+ (R02777, EC 1.1.1.133). Catalysed by dTDP-4-dehydrorhamnose reductase: rfbD (GUY17_15165), rfbD (GUY17_15245).

## UDP-MurNAc biosynthesis, anhMurNAc => UDP-MurNAc (module M00996, complete in this genome)
1. 1,6-Anhydro-N-acetyl-beta-muramate => N-Acetylmuramic acid 6-phosphate. ATP + 1,6-Anhydro-N-acetyl-beta-muramate + H2O <=> ADP + N-Acetylmuramic acid 6-phosphate (R12755, EC 2.7.1.170). Catalysed by anhydro-N-acetylmuramic acid kinase: GUY17_15910.
2. N-Acetylmuramic acid 6-phosphate => N-Acetylmuramate. N-Acetylmuramic acid 6-phosphate + H2O <=> N-Acetylmuramate + Orthophosphate (R11785, EC 3.1.3.105). Catalysed by N-acetyl-D-muramate 6-phosphate phosphatase: GUY17_11355.
3. N-Acetylmuramate => N-Acetylmuramic acid alpha-1-phosphate. N-Acetylmuramate + ATP <=> N-Acetylmuramic acid alpha-1-phosphate + ADP (R11024, EC 2.7.1.221). Catalysed by N-acetylmuramate 1-kinase: GUY17_16310.
4. N-Acetylmuramic acid alpha-1-phosphate => UDP-N-acetylmuramate. N-Acetylmuramic acid alpha-1-phosphate + UTP <=> UDP-N-acetylmuramate + Diphosphate (R11025, EC 2.7.7.99). Catalysed by N-acetyl-alpha-D-muramate 1-phosphate uridylyltransferase: GUY17_16305.

## UDP-Gal biosynthesis, Gal => UDP-Gal (module M00554, complete in this genome)
1. alpha-D-Galactose => alpha-D-Galactose 1-phosphate. ATP + alpha-D-Galactose <=> ADP + alpha-D-Galactose 1-phosphate (R01092, EC 2.7.1.6). Catalysed by galactokinase: galK (GUY17_19055), galK (GUY17_20905).
2. alpha-D-Galactose 1-phosphate => UDP-alpha-D-galactose. UDP-glucose + alpha-D-Galactose 1-phosphate <=> D-Glucose 1-phosphate + UDP-alpha-D-galactose (R00955, EC 2.7.7.12). Catalysed by UDPglucose--hexose-1-phosphate uridylyltransferase: GUY17_20900.

## UDP-GlcA/GalA biosynthesis, UDP-Glc => UDP-GlcA => UDP-GalA (module M00999, complete in this genome)
1. UDP-glucose => UDP-glucuronate. UDP-glucose + H2O + 2 NAD+ <=> UDP-glucuronate + 2 NADH + 2 H+ (R00286, EC 1.1.1.22). Catalysed by UDPglucose 6-dehydrogenase: GUY17_15110.
2. UDP-glucuronate <=> UDP-D-galacturonate (R01385, EC 5.1.3.6). Catalysed by UDP-glucuronate 4-epimerase: GUY17_15105.

## UDP-Glc biosynthesis, Glc => UDP-Glc (module M00549, partly present)
1. alpha-D-Glucose => alpha-D-Glucose 6-phosphate. Reaction R01786 or R02189. No gene is listed for this step.
2. alpha-D-Glucose 6-phosphate => D-Glucose 1-phosphate. D-Glucose 1-phosphate <=> alpha-D-Glucose 6-phosphate (R00959, EC 5.4.2.2). Catalysed by phosphoglucomutase: GUY17_10040.
3. D-Glucose 1-phosphate => UDP-glucose. UTP + D-Glucose 1-phosphate <=> Diphosphate + UDP-glucose (R00289, EC 2.7.7.9). Catalysed by UTP--glucose-1-phosphate uridylyltransferase: galU (GUY17_15095).

## GDP-DDmanHep biosynthesis, sedoheptulose-7P => GDP-DDmanHep (module M01028, partly present)
1. Sedoheptulose 7-phosphate <=> D-glycero-alpha-D-manno-Heptose 7-phosphate (R09769, EC 5.3.1.28). Catalysed by D-sedoheptulose 7-phosphate isomerase: GUY17_02035.
2. D-glycero-alpha-D-manno-Heptose 7-phosphate => D-glycero-alpha-D-manno-Heptose 1,7-bisphosphate. Reaction R09770. No gene is listed for this step.
3. D-glycero-alpha-D-manno-Heptose 1,7-bisphosphate => D-glycero-alpha-D-manno-Heptose 1-phosphate. D-glycero-alpha-D-manno-Heptose 1,7-bisphosphate + H2O <=> D-glycero-alpha-D-manno-Heptose 1-phosphate + Orthophosphate (R09771, EC 3.1.3.83). Catalysed by D-glycero-D-manno-heptose 1,7-bisphosphate phosphatase: gmhB.
4. D-glycero-alpha-D-manno-Heptose 1-phosphate => GDP-D-glycero-alpha-D-manno-heptose. Reaction R09772. No gene is listed for this step.

## Further reactions
- UDP-N-acetyl-alpha-D-glucosamine => UDP-2-acetamido-2,6-dideoxy-beta-L-arabino-hexos-4-ulose. UDP-N-acetyl-alpha-D-glucosamine <=> UDP-2-acetamido-2,6-dideoxy-beta-L-arabino-hexos-4-ulose + H2O (R09697, EC 4.2.1.115). Catalysed by UDP-N-acetylglucosamine 4,6-dehydratase: pseB (GUY17_06360).
- UDP-N-acetyl-alpha-D-glucosamine => UDP-2-acetamido-4-dehydro-2,6-dideoxyglucose. UDP-N-acetyl-alpha-D-glucosamine <=> UDP-2-acetamido-4-dehydro-2,6-dideoxyglucose + H2O (R10266, EC 4.2.1.135). Catalysed by UDP-N-acetylglucosamine 4,6-dehydratase: GUY17_15100.
- D-Mannose 6-phosphate <=> D-Mannose 1-phosphate (R01818, EC 5.4.2.8). Catalysed by phosphomannomutase: GUY17_11495.
- UDP-N-acetyl-alpha-D-glucosamine <=> UDP-N-acetyl-D-mannosamine (R00420, EC 5.1.3.14). Catalysed by UDP-N-acetylglucosamine 2-epimerase (non-hydrolysing): GUY17_15260.
- UDP-glucose <=> UDP-alpha-D-galactose (R00291, EC 5.1.3.2). Catalysed by UDP-glucose 4-epimerase: galE (GUY17_13730).
- D-Glucose 1-phosphate => ADP-glucose. ATP + D-Glucose 1-phosphate <=> Diphosphate + ADP-glucose (R00948, EC 2.7.7.27). Catalysed by glucose-1-phosphate adenylyltransferase: glgC (GUY17_11510).
- alpha-D-Glucose 6-phosphate <=> D-Fructose 6-phosphate (R13199, EC 5.3.1.9). Catalysed by glucose-6-phosphate isomerase: GUY17_15555.
- N-Acetyl-D-glucosamine => N-Acetyl-alpha-D-glucosamine 1-phosphate. N-Acetyl-D-glucosamine + ATP <=> N-Acetyl-alpha-D-glucosamine 1-phosphate + ADP (R08968, EC 2.7.1.162, 2.7.1.-). Catalysed by N-acetylmuramate 1-kinase: GUY17_16310.
- D-Fructose => D-Fructose 6-phosphate. ATP + D-Fructose <=> ADP + D-Fructose 6-phosphate (R00760, EC 2.7.1.4). Catalysed by fructokinase: GUY17_09985, GUY17_13760, GUY17_20595.

## Modules complete in this genome
- CMP-KDO biosynthesis, ribulose-5P => CMP-KDO (M00063)
- ADP-LDmanHep biosynthesis, sedoheptulose-7P => ADP-LDmanHep (M00064)
- UDP-Gal biosynthesis, Gal => UDP-Gal (M00554)
- dTDP-L-Rha biosynthesis, Glc-1P => dTDP-L-Rha (M00793)
- UDP-GlcNAc biosynthesis, prokaryotes, Fru-6P => UDP-GlcNAc (M00909)
- UDP-MurNAc biosynthesis, Fru-6P => UDP-MurNAc (M00995)
- UDP-GlcA/GalA biosynthesis, UDP-Glc => UDP-GlcA => UDP-GalA (M00999)
- UDP-MurNAc biosynthesis, anhMurNAc => UDP-MurNAc (M00996)
